EMBL GEMs Alistipes indistinctus YIT 12060, a genome-scale metabolic model of Alistipes indistinctus YIT 12060: subsystems with one or two reactions
The model file names no subsystems; reactions are grouped by the subsystem or pathway that their identifiers have in BiGG, VMH, KEGG or MetaCyc, so a group may be only a fragment of its pathway.

Aminosugars metabolism
1. Phosphoacetylglucosamine mutase (ACGAMPM), EC 5.4.2.3
   N-Acetyl-D-glucosamine 6-phosphate <-> N-Acetyl-D-glucosamine 1-phosphate  (cytosol)

Nucleotides and nucleic acids
1. Deoxycytidine kinase (ADADir), EC 2.7.1.145, 2.7.1.213, 2.7.1.74
   ATP + Deoxycytidine -> ADP + DCMP + H+  (cytosol)
   Genes: NQ495_RS07605
2. Phosphoribosylaminoimidazole synthetase (PRAIS_1), EC 6.3.3.1
   ATP + 2-(Formamido)-N1-(5-phospho-D-ribosyl)acetamidine -> ADP + 5-amino-1-(5-phospho-D-ribosyl)imidazole + H+ + Phosphate  (cytosol)
   Genes: NQ495_RS05350

Nucleotides
1. Adenylate kinase (d form) (ADKd)
   DAMP + DATP <-> 2 DADP  (cytosol)
   Genes: NQ495_RS10505

Coenzymes and prosthetic groups
1. 4 amino 5 hydroxymethyl 2 methylpyrimidine synthetase (AHMMPS_1)
   5-amino-1-(5-phospho-D-ribosyl)imidazole + H2O -> 4-Amino-5-hydroxymethyl-2-methylpyrimidine + Glycolaldehyde + 0.5 O2 + Phosphate  (cytosol)
   Genes: thiC

Glycerolipid metabolism
1. Alcohol dehydrogenase  glycerol  NADP (ALCD19y), EC 1.1.1.72
   D-Glyceraldehyde + H+ + NADPH -> Glycerol + NADP+  (cytosol)
   Genes: NQ495_RS03490
2. D-Glyceraldehyde dehydrogenase (GLYALDDr), EC 1.2.1.3
   D-Glyceraldehyde + H2O + NAD+ -> (R)-Glycerate + 2 H+ + NADH  (cytosol)
   Genes: WP_009134618.1

Tryptophan metabolism
1. Aldehyde dehydrogenase (indole-3-acetaldehyde, NAD) (ALDD20x), EC 1.2.1.3
   H2O + NAD+ + Indole 3 acetaldehyde -> 2 H+ + NADH + Indole 3 acetate  (cytosol)
   Genes: WP_009134618.1

Purine metabolism
1. Allantoin transport in via proton symport (ALLTNt2r)
   Allantoin [extracellular space] + H+ [extracellular space] <-> Allantoin [cytosol] + H+ [cytosol]
2. Deoxyadenosine kinase (DADNK), EC 2.7.1.76
   ATP + Deoxyadenosine -> ADP + DAMP + H+  (cytosol)
   Genes: NQ495_RS07605

Carbohydrates and related molecules
1. Arabinose reductase (ARABRr), EC 1.1.1.2, 1.1.1.21
   L-Arabinose + H+ + NADPH <-> NADP+ + L Arabinitol  (cytosol)
   Genes: NQ495_RS09745
2. Methyl cis aconitase (MCA)
   2-Methylcitrate <-> Methylisocitrate  (cytosol)

Starch and sucrose metabolism
1. Beta-glucosidase (BGLA), EC 3.2.1.74
   H2O + Cellobiose -> 2 D-Glucose  (cytosol)
   Genes: WP_009133069.1
2. Alpha,alpha-trehalase (TREHe), EC 3.2.1.28
   H2O + Trehalose -> 2 D-Glucose  (extracellular space)
   Genes: NQ495_RS07465

UTP/CTP de novo Synthesis
1. DHORD3, EC 1.3.3.1
   (S)-Dihydroorotate + Menaquinone 6 <-> Orotate + Menaquinol 6  (cytosol)
   Genes: NQ495_RS10790

Pyrimidine catabolism
1. Dihydrouracil dehydrogenase (NADP) (DURAD), EC 1.3.1.2
   5,6-dihydrouracil + NADP+ <-> H+ + NADPH + Uracil  (cytosol)
   Genes: NQ495_RS00440

Phosphate and sulfur
1. FmnRD dependent monooxygenase  methanesulfonate (FDMO_1)
   Methanesulfonate + O2 + Flavin mononucleotide reduced -> Formaldehyde + FMN + H+ + H2O + Sulfite  (cytosol)

Glycine, serine and threonine metabolism
1. Glycine-cleavage complex (GCCa), EC 1.4.4.2
   Glycine + H+ + Lipoylprotein -> CO2 + S Aminomethyldihydrolipoylprotein  (cytosol)
   Genes: gcvP
2. Dihydrolipoamide dehydrogenase (LPD5)
   NAD+ + Dihydrolipoyl carrier protein LarG -> H+ + NADH + Lipoyl carrier protein LarG  (cytosol)
   Genes: (WP_009133062.1 and gcvH) or (gcvH and lpdA)

One carbon pool by folate
1. Glycine cleavage complex (GCCb), EC 2.1.2.10
   5,6,7,8-Tetrahydrofolate + S Aminomethyldihydrolipoylprotein -> 5,10-Methylenetetrahydrofolate + Ammonium + Dihydrolipolprotein  (cytosol)
   Genes: gcvT or (gcvH and gcvT)

Glucan Metabolism
1. Glucan hydrolysis by beta-1,4- and beta-1,3 glucosidase (GLS)
   3 H2O + Beta-1,3/1,4-glucan (Barley, n=4, Glc beta1->3,4 Glc) -> 4 D-Glucose  (cytosol)
   Genes: WP_009133069.1
2. Glucan hydrolysis by beta-1,4- and beta-1,3 glucosidase (GLS2)
   5 H2O + Beta-1,3/1,4-glucan (Barley, n=6, Glc beta1->3,4 Glc) -> 6 D-Glucose  (cytosol)
   Genes: WP_009133069.1

Putative Transporters
1. 4-aminobutyrate/glutamate antiport (GLUABUTt7)
   4-Aminobutanoate [cytosol] + L-Glutamate [extracellular space] <-> L-Glutamate [cytosol] + 4-Aminobutanoate [extracellular space]
   Genes: gadC

Nitrite metabolism
1. Hydroxylamine reductase (HAMR), EC 1.7.99.1
   2 H+ + NADH + Hydroxylamine -> H2O + NAD+ + Ammonium  (cytosol)
   Genes: hcp
2. NTRARz
   Nitrate + Reduced thioredoxin -> H2O + Nitrite + Oxidized thioredoxin  (cytosol)
   Genes: NQ495_RS07630

Lipids
1. B-ketoacyl synthetase (n-C14:0) (KAS2), EC 2.3.1.41
   Acetyl-CoA + 17 H+ + 6 Malonyl-CoA + 12 NADPH -> 6 CO2 + 7 CoA + 5 H2O + 12 NADP+ + Tetradecanoate (n-C14:0)  (cytosol)
   Genes: fabF and NQ495_RS03245

Fatty acid elongation
1. B-ketoacyl synthetase (palmitate, n-C16:0) (KAS8), EC 2.3.1.85
   Acetyl-CoA + 20 H+ + 7 Malonyl-CoA + 14 NADPH -> 7 CO2 + 8 CoA + 6 H2O + Hexadecanoate (n-C16:0) + 14 NADP+  (cytosol)
   Genes: fabF and NQ495_RS03245

Anaplerotic Pathway
1. Lactate dehydrogenase (LACD)
   Menaquinol 8 + 2 Pyruvate + Dihydrolipoyl carrier protein LarG <-> 2 D-Lactate + Menaquinone 8 + Lipoyl carrier protein LarG  (cytosol)

Laminarine Metabolism
1. Laminaribiase (LMN2)
   H2O + Laminaribiose -> 2 D-Glucose  (cytosol)
   Genes: WP_009133069.1

Fructose and mannose metabolism
1. Mannose 1 phosphate guanylyltransferase (MAN1PT), EC 2.7.7.13
   GTP + H+ + D-Mannose 1-phosphate -> GDP-D-mannose + Diphosphate  (cytosol)
   Genes: NQ495_RS11230
2. L-rhamnose transport via proton symport (RMNt)
   H+ [extracellular space] + L-Rhamnose [extracellular space] -> H+ [cytosol] + L-Rhamnose [cytosol]
   Genes: NQ495_RS04975

Inositol phosphate metabolism
1. Myo Inositol 1 phosphate synthase (MI1PS), EC 5.5.1.4
   D-Glucose 6-phosphate -> 1D-myo-Inositol 1-phosphate  (cytosol)

Wood Ljungadhl Pathway
1. 5,10-methylenetetrahydrofolate reductase (Ferredoxin) Electron bifurcating (MTHFR5)
   H+ + 5,10-Methylenetetrahydrofolate + 2 NADH + Ferredoxin (oxidized form 4:2) <-> 5-Methyltetrahydrofolate + 2 NAD+ + Ferredoxin (reduced form 4:2)  (cytosol)

Biomass and maintenance functions
1. Nucleoside-triphosphatase (ATP) (NTP1), EC 3.6.4.9
   ATP + H2O -> ADP + H+ + Phosphate  (cytosol)
   Genes: ftsH or dnaK or WP_083818324.1
2. ATP maintenance requirement (ATPM), EC 3.6.1.15, 3.6.1.3, 3.6.1.5
   ATP + H2O -> ADP + H+ + Phosphate  (cytosol)
   Genes: none (spontaneous)

Nitrate Reduction Pathway
1. Nitrite Reductase (hydroxylamine forming) (NTRIR5)
   5 H+ + Nitrite + 2 Ferredoxin (reduced form 4:2) -> H2O + 2 Ferredoxin (oxidized form 4:2) + Hydroxylamine  (cytosol)

Aromatic Acid Breakdown
1. Phenylacetic acid transport via outer membrane porin (PACt1)
   Phenylacetic acid [extracellular space] <-> Phenylacetic acid [periplasm]
   Genes: NQ495_RS01015

Sulfur metabolism
1. PAPSSH, EC 3.6.2.2
   H2O + 3'-Phosphoadenylyl sulfate -> 2 H+ + Adenosine 3',5'-bisphosphate + Sulfate  (cytosol)

Propanoate metabolism
1. Propionyl-CoA carboxylase (PPCOAC), EC 6.4.1.3
   ATP + Bicarbonate + Propanoyl-CoA -> ADP + H+ + (S)-Methylmalonyl-CoA + Phosphate  (cytosol)
   Genes: NQ495_RS11385 or (NQ495_RS02740 and NQ495_RS11380)

Respiration
1. Polyphosphate kinase (PPK2r)
   ATP + Diphosphate -> ADP + Inorganic triphosphate  (cytosol)
   Genes: NQ495_RS03870
2. Polyphosphate kinase (PPKr)
   ATP + Phosphate -> ADP + Diphosphate  (cytosol)
   Genes: NQ495_RS03870

Alternate Carbon source
1. Raffinose hydrolase (RAFHpp), EC 3.2.1.26
   H2O + Raffinose -> D-Fructose + Melibiose  (periplasm)

Pentose and glucuronate interconversions
1. Ribitol transport in via proton symporter (Rbtt2)
   H+ [extracellular space] + Ribitol [extracellular space] -> H+ [cytosol] + Ribitol [cytosol]
2. Ribitol dehydrogenase (RBTDG), EC 1.1.1.56
   NAD+ + Ribitol <-> H+ + NADH + D-Ribulose  (cytosol)
   Genes: WP_009134308.1

PEP-dependent transporter
1. D-sorbitol transport via PEP:Pyr PTS (SBTpts)
   Phosphoenolpyruvate [cytosol] + D-Sorbitol [extracellular space] -> Pyruvate [cytosol] + D-Sorbitol 6-phosphate [cytosol]

Glycogen and sucrose metabolism
1. Sucrose phosphate synthase (SPS), EC 2.4.1.14
   D-Fructose 6-phosphate + UDPglucose -> H+ + Sucrose 6-phosphate + UDP  (cytosol)
   Genes: NQ495_RS08550

Glyoxylate and dicarboxylate metabolism
1. Serine-glyoxilate aminotransferase (SPT_syn), EC 2.6.1.45
   Glyoxylate + L-Serine <-> Glycine + Hydroxypyruvate  (cytosol)

Oxidoreduction of electron transfer metabolites
1. Succinyl-coA reductase (NADPH) (SSCOARy), EC 1.2.1.76
   H+ + NADPH + Succinyl-CoA <-> CoA + NADP+ + Succinic semialdehyde  (cytosol)

FUM transport
1. Succinate:fumarate antiporter (SUCFUMt)
   Succinate [cytosol] + Fumarate [extracellular space] <-> Fumarate [cytosol] + Succinate [extracellular space]
   Genes: NQ495_RS03860

Lipopolysaccharide biosynthesis
1. DTDP-4-dehydrorhamnose reductase (TDPDRRr), EC 1.1.1.133
   DTDP-L-rhamnose + NADP+ <-> DTDP-4-dehydro-6-deoxy-L-mannose + H+ + NADPH  (cytosol)
   Genes: rfbD

Cofactor and Prosthetic Group Metabolism
1. Hydrogen peroxide reductase (thioredoxin) (THIORDXi), EC 1.11.1.16
   Hydrogen peroxide + Reduced thioredoxin -> 2 H2O + Oxidized thioredoxin  (cytosol)
   Genes: (bcp and trxA) or (bcp and trxA) or (bcp and NQ495_RS10235)